L-carnitine degradation I in an organism or community that the file does not name
Subsystem of UTI89 (PaulineGHG/aucomana), a genome-scale metabolic model of an organism or community that the file does not name. It holds 4 reactions and 4 genes.

1. probable crotonobetaine/carnitine-CoA ligase
   CoA + L-carnitine + ATP -> (R)-carnitinyl-CoA + AMP + diphosphate  (cytosol)
   Genes: UTI89_C0043

2. carnitinyl-CoA dehydratase
   (R)-carnitinyl-CoA <-> H2O + crotonobetainyl-CoA  (cytosol)
   Genes: UTI89_C0042

3. probable carnitine operon oxidoreductase
   crotonobetainyl-CoA + a reduced electron-transfer flavoprotein -> γ-butyrobetainyl-CoA + an oxidized electron-transfer flavoprotein + H+  (cytosol)
   Genes: UTI89_C0045

4. crotonobetainyl-CoA:carnitine CoA-transferase
   γ-butyrobetainyl-CoA + L-carnitine -> γ-butyrobetaine + (R)-carnitinyl-CoA  (cytosol)
   Genes: UTI89_C0044

Genes: UTI89_C0042, UTI89_C0045, UTI89_C0043, UTI89_C0044